One subsystem of Mycoplasma_L_sp__MAG_03__testmultiplegenomes_RAST_fbamodel_SEED_model (TheMEMOLab/SalmonMicrobialGenomeAtlas_SMGA), a genome-scale metabolic model of an organism or community that the file does not name: 4 reactions and 1 gene.
The model file names no subsystems; reactions are grouped by the subsystem or pathway that their identifiers have in BiGG, VMH, KEGG or MetaCyc, so a group may be only a fragment of its pathway.

1. LL-2,6-Diaminoheptanedioate 2-epimerase, EC 5.1.1.7
   LL-2,6-Diaminopimelate ⇌ meso-2,6-Diaminopimelate  (cytosol_0)
   Genes: Mycoplasma_L_sp._MAG_03__testmultiplegenomes.RAST.CDS.411

2. UDP N acetylmuramoyl L alanyl D glutamate L meso 2 6 diaminoheptanedioate gamma ligase ADP forming, EC 6.3.2.13
   UDP-N-acetylmuramoyl-L-alanyl-D-glutamate + meso-2,6-Diaminopimelate + ATP → ADP + UDP-N-acetylmuramoyl-L-alanyl-D-gamma-glutamyl-meso-2-6-diaminopimelate + H+ + Phosphate  (cytosol_0)
   Genes: unknown gene

3. UDP N acetylmuramoyl L alanyl D glutamyl meso 2 6 diaminoheptanedioate D alanyl D alanine ligaseADP forming, EC 6.3.2.10, 6.3.2.15
   UDP-N-acetylmuramoyl-L-alanyl-D-gamma-glutamyl-meso-2-6-diaminopimelate + Ala-Ala + ATP → ADP + H+ + Phosphate + UDP-N-acetylmuramoyl-L-alanyl-D-glutamyl-6-carboxy-L-lysyl-D-alanyl- D-alanine  (cytosol_0)
   Genes: unknown gene

4. rxn03012, EC 3.5.99.-
   L-2-Amino-6-oxopimelate → H2O + H+ + tetrahydrodipicolinate  (cytosol_0)
   Genes: unknown gene

Subsystem: Lysine biosynthesis